# Cardiolipin Biosynthesis CL(a-13:0/i-16:0/a-15:0/a-21:0) (SMP0046585, PW047491)

Organism: Homo sapiens
Category: Disease

## Steps
1. NADH + Dihydroxyacetone phosphate + Hydrogen Ion => NAD + Glycerol 3-phosphate; catalyst: Glycerol-3-phosphate dehydrogenase [NAD(+)], cytoplasmic (GPD1)
2. Anteisotridecanoyl-CoA + Glycerol 3-phosphate => Coenzyme A + LPA(a-13:0/0:0); catalyst: Glycerol-3-phosphate acyltransferase 1, mitochondrial (GPAM)
3. Isohexadecanoyl-CoA + LPA(a-13:0/0:0) => Coenzyme A + PA(a-13:0/i-16:0); catalyst: 1-acyl-sn-glycerol-3-phosphate acyltransferase epsilon (AGPAT5)
4. Cytidine triphosphate + PA(a-13:0/i-16:0) => CDP-DG(a-13:0/i-16:0) + Pyrophosphate; catalyst: Phosphatidate cytidylyltransferase 2 (CDS2); EC 2.7.7.41
5. CDP-DG(a-13:0/i-16:0) + Glycerol 3-phosphate => Cytidine monophosphate + PGP(a-13:0/i-16:0); catalyst: CDP-diacylglycerol--glycerol-3-phosphate 3-phosphatidyltransferase, mitochondrial (PGS1); EC 2.7.8.5
6. Water + PGP(a-13:0/i-16:0) => Phosphate + PG(a-13:0/i-16:0); catalyst: Phosphatidylglycerophosphatase and protein-tyrosine phosphatase 1 (PTPMT1)
7. CDP-DG(a-15:0/a-21:0) + PG(a-13:0/i-16:0) => Cytidine monophosphate + CL(a-13:0/i-16:0/a-15:0/a-21:0); catalyst: Cardiolipin synthase (CRLS1)

## Linked pathways
Glycolysis via Dihydroxyacetone phosphate

## Proteins
Phosphatidate cytidylyltransferase 2 (CDS2, O95674); Cardiolipin synthase (CRLS1, Q9UJA2); CDP-diacylglycerol--glycerol-3-phosphate 3-phosphatidyltransferase, mitochondrial (PGS1, Q32NB8); Glycerol-3-phosphate acyltransferase 1, mitochondrial (GPAM, Q9HCL2); Glycerol-3-phosphate dehydrogenase [NAD(+)], cytoplasmic (GPD1, P21695); Phosphatidylglycerophosphatase and protein-tyrosine phosphatase 1 (PTPMT1, Q8WUK0); 1-acyl-sn-glycerol-3-phosphate acyltransferase epsilon (AGPAT5, Q9NUQ2)

## Metabolites
Anteisotridecanoyl-CoA; CDP-DG(a-13:0/i-16:0); CDP-DG(a-15:0/a-21:0); CL(a-13:0/i-16:0/a-15:0/a-21:0); Coenzyme A; Cytidine monophosphate; Cytidine triphosphate; Dihydroxyacetone phosphate; Glycerol 3-phosphate; Hydrogen Ion; Isohexadecanoyl-CoA; LPA(a-13:0/0:0); NAD; NADH; PA(a-13:0/i-16:0); PG(a-13:0/i-16:0); PGP(a-13:0/i-16:0); Phosphate; Pyrophosphate; Water

## Summary
Cardiolipin (CL) is an important component of the inner mitochondrial membrane where it constitutes about 20% of the total lipid composition. It is essential for the optimal function of numerous enzymes that are involved in mitochondrial energy metabolism. (Wikipedia) Cardiolipin biosynthesis occurs mainly in the mitochondria, but there also exists an alternative synthesis route for CDP-diacylglycerol that takes place in the endoplasmic reticulum. This second route may supplement this pathway. All membrane-localized enzymes are coloured dark green in the image. First, dihydroxyacetone phosphate (or glycerone phosphate) from glycolysis is used by the cytosolic enzyme glycerol-3-phosphate dehydrogenase [NAD(+)] to synthesize sn-glycerol 3-phosphate. Second, the mitochondrial outer membrane enzyme glycerol-3-phosphate acyltransferase esterifies an acyl-group to the sn-1 position of sn-glycerol 3-phosphate to form 1-acyl-sn-glycerol 3-phosphate (lysophosphatidic acid or LPA). Third, the enzyme 1-acyl-sn-glycerol-3-phosphate acyltransferase converts LPA into phosphatidic acid (PA or 1,2-diacyl-sn-glycerol 3-phosphate) by esterifying an acyl-group to the sn-2 position of the glycerol backbone. PA is then transferred to the inner mitochondrial membrane to continue cardiolipin synthesis. Fourth, magnesium-dependent phosphatidate cytidylyltransferase catalyzes the conversion of PA into CDP-diacylglycerol. Fifth, CDP-diacylglycerol--glycerol-3-phosphate 3-phosphatidyltransferase synthesizes phosphatidylglycerophosphate (PGP). Sixth, phosphatidylglycerophosphatase and protein-tyrosine phosphatase dephosphorylates PGP to form phosphatidylglycerol (PG). Last, cardiolipin synthase catalyzes the synthesis of cardiolipin by transferring a phosphatidyl group from a second CDP-diacylglycerol to PG. It requires a divalent metal cation cofactor. Newly synthesized cardiolipins undergo remodeling, a process carried out by the enzyme tafazzin. A mutated tafazzin gene disrupts this post-synthetic remodeling and causes Barth syndrome (BTHS), an X-linked human disease (PMID: 16973164). BTHS patients seem to lack acyl specificity and consequently, many potential cardiolipin species can exist (PMID: 16226238).

## References
PMID 16678169, PMID 21173190, PMID 22409430, PMID 18238778, PMID 16460752, PMID 24549054, PMID 7772607, PMID 14702039, PMID 17974005